Pathway: Biosynthesis of amino acids - Trachymyrmex cornetzi
KEGG pathway tcz01230
Organism: Trachymyrmex cornetzi (Eukaryotes > Animals > Insects > Hymenoptera)
The steps and any description are KEGG's general ones. This genome's genes are matched to them by orthology.
Only part of this genome's gene assignments is listed here.
Class: Pathway map

This map presents a modular architecture of the biosynthesis pathways of twenty amino acids, which may be viewed as consisting of the core part and its extensions. The core part is the KEGG module for conversion of three-carbon compounds from glyceraldehyde-3P to pyruvate, together with the pathways around serine and glycine. This KEGG module is the most conserved one in the KEGG MODULE database and is found in almost all the completely sequenced genomes. The extensions are the pathways containing the reaction modules RM001, RM033, RM032, and RM002 for biosynthesis of branched-chain amino acids (left) and basic amino acids (bottom), and the pathways for biosynthesis of histidine and aromatic amino acids (top right). It is interesting to note that the so-called essential amino acids that cannot be synthesized in human and other organisms generally appear in these extensions. Furthermore, the bottom extension of basic amino acids appears to be most divergent containing multiple pathways for lysine biosynthesis and multiple gene sets for arginine biosynthesis.

## Glycolysis, core module involving three-carbon compounds (module M00002, complete in this genome)
(1) Glycerone phosphate <=> D-Glyceraldehyde 3-phosphate. D-Glyceraldehyde 3-phosphate <=> Glycerone phosphate (R01015, EC 5.3.1.1). Catalysed by triosephosphate isomerase (TIM): Tpi (108768717).
(2) D-Glyceraldehyde 3-phosphate <=> 3-Phospho-D-glyceroyl phosphate. Reaction R01061 or R01063.
(3) 3-Phospho-D-glyceroyl phosphate <=> 3-Phospho-D-glycerate. ATP + 3-Phospho-D-glycerate <=> ADP + 3-Phospho-D-glyceroyl phosphate (R01512, EC 2.7.2.3). Catalysed by phosphoglycerate kinase: Pgk (108769204).
(4) 3-Phospho-D-glycerate <=> 2-Phospho-D-glycerate. 2-Phospho-D-glycerate <=> 3-Phospho-D-glycerate (R01518, EC 5.4.2.11). Catalysed by 2,3-bisphosphoglycerate-dependent phosphoglycerate mutase: Pglym78 (108768178).
(5) 2-Phospho-D-glycerate <=> Phosphoenolpyruvate. 2-Phospho-D-glycerate <=> Phosphoenolpyruvate + H2O (R00658, EC 4.2.1.11). Catalysed by enolase 1/2/3: Eno (108766968).
(6) Phosphoenolpyruvate => Pyruvate. ATP + Pyruvate <=> ADP + Phosphoenolpyruvate (R00200, EC 2.7.1.40). Catalysed by pyruvate kinase: 108763237.

## Pentose phosphate pathway, non-oxidative phase, fructose-6P => ribose-5P (module M00007, complete in this genome)
(1) D-Fructose 6-phosphate + D-Glyceraldehyde 3-phosphate <=> D-Erythrose 4-phosphate + D-Xylulose 5-phosphate (R01067, EC 2.2.1.1). Catalysed by transketolase: 108768406.
(2) D-Erythrose 4-phosphate + D-Fructose 6-phosphate <=> Sedoheptulose 7-phosphate + D-Glyceraldehyde 3-phosphate. Sedoheptulose 7-phosphate + D-Glyceraldehyde 3-phosphate <=> D-Erythrose 4-phosphate + D-Fructose 6-phosphate (R08575, EC 2.2.1.2). Catalysed by transaldolase: Taldo (108758629).
(3) Sedoheptulose 7-phosphate + D-Glyceraldehyde 3-phosphate <=> D-Ribose 5-phosphate + D-Xylulose 5-phosphate (R01641, EC 2.2.1.1). Catalysed by transketolase: 108768406.
(4) D-Xylulose 5-phosphate <=> D-Ribulose 5-phosphate. D-Ribulose 5-phosphate <=> D-Xylulose 5-phosphate (R01529, EC 5.1.3.1). Catalysed by ribulose-phosphate 3-epimerase: Rpe (108758209).
(5) D-Ribulose 5-phosphate <=> D-Ribose 5-phosphate. D-Ribose 5-phosphate <=> D-Ribulose 5-phosphate (R01056, EC 5.3.1.6). Catalysed by ribose 5-phosphate isomerase A: Rpi (108764188).

## Serine biosynthesis, glycerate-3P => serine (module M00020, complete in this genome)
(1) 3-Phospho-D-glycerate <=> 3-Phosphonooxypyruvate. 3-Phospho-D-glycerate + NAD+ <=> 3-Phosphonooxypyruvate + NADH + H+ (R01513, EC 1.1.1.95). Catalysed by D-3-phosphoglycerate dehydrogenase / 2-oxoglutarate reductase: 108767896.
(2) 3-Phosphonooxypyruvate <=> O-Phospho-L-serine. O-Phospho-L-serine + 2-Oxoglutarate <=> 3-Phosphonooxypyruvate + L-Glutamate (R04173, EC 2.6.1.52). Catalysed by phosphoserine aminotransferase: 108764922.
(3) O-Phospho-L-serine => L-Serine. O-Phospho-L-serine + H2O <=> L-Serine + Orthophosphate (R00582, EC 3.1.3.3). Catalysed by phosphoserine phosphatase: aay (108757655).

## Cysteine biosynthesis, homocysteine + serine => cysteine (module M00338, complete in this genome)
(1) L-Serine + L-Homocysteine => L-Cystathionine. L-Serine + L-Homocysteine <=> L-Cystathionine + H2O (R01290, EC 4.2.1.22). Catalysed by cystathionine beta-synthase: Cbs (108760199).
(2) L-Cystathionine => L-Cysteine. L-Cystathionine + H2O <=> L-Cysteine + Ammonia + 2-Oxobutanoate (R01001, EC 4.4.1.1). Catalysed by cystathionine gamma-lyase: 108768818.

## Proline biosynthesis, glutamate => proline (module M00015, complete in this genome)
(1) L-Glutamate => L-Glutamyl 5-phosphate. ATP + L-Glutamate <=> ADP + L-Glutamyl 5-phosphate (R00239, EC 2.7.2.11). Catalysed by delta-1-pyrroline-5-carboxylate synthetase: P5CS (108770249).
(2) L-Glutamyl 5-phosphate => L-Glutamate 5-semialdehyde. L-Glutamate 5-semialdehyde + Orthophosphate + NADP+ <=> L-Glutamyl 5-phosphate + NADPH + H+ (R03313, EC 1.2.1.41). Catalysed by delta-1-pyrroline-5-carboxylate synthetase: P5CS.
(3) L-Glutamate 5-semialdehyde => (S)-1-Pyrroline-5-carboxylate. L-Glutamate 5-semialdehyde <=> (S)-1-Pyrroline-5-carboxylate + H2O (R03314). Non-enzymatic.
(4) (S)-1-Pyrroline-5-carboxylate => L-Proline. Reaction R01251.

## Further reactions
* 3-Methyl-2-oxobutanoic acid <=> L-Valine. L-Valine + 2-Oxoglutarate <=> 3-Methyl-2-oxobutanoic acid + L-Glutamate (R01214, EC 2.6.1.42). Catalysed by branched-chain amino acid aminotransferase: Bcat (108758896).
* (S)-3-Methyl-2-oxopentanoic acid <=> L-Isoleucine. L-Isoleucine + 2-Oxoglutarate <=> (S)-3-Methyl-2-oxopentanoic acid + L-Glutamate (R02199, EC 2.6.1.42). Catalysed by branched-chain amino acid aminotransferase: Bcat.
* L-Threonine => 2-Oxobutanoate. L-Threonine <=> 2-Oxobutanoate + Ammonia (R00996, EC 4.3.1.19). Catalysed by threonine dehydratase: 108766225.
* N-Acetylornithine => L-Ornithine. N-Acetylornithine + H2O <=> Acetate + L-Ornithine (R00669, EC 3.5.1.14). Catalysed by aminoacylase: 108757466.
* L-Arginine => L-Ornithine + Urea. L-Arginine + H2O <=> L-Ornithine + Urea (R00551, EC 3.5.3.1). Catalysed by arginase: arg (108764043).
* D-Fructose 6-phosphate <=> D-Fructose 1,6-bisphosphate. ATP + D-Fructose 6-phosphate <=> ADP + D-Fructose 1,6-bisphosphate (R00756, EC 2.7.1.11). Catalysed by 6-phosphofructokinase 1: Pfk (108757871).
* D-Fructose 1,6-bisphosphate <=> D-Glyceraldehyde 3-phosphate. D-Fructose 1,6-bisphosphate <=> Glycerone phosphate + D-Glyceraldehyde 3-phosphate (R01068, EC 4.1.2.13). Catalysed by fructose-bisphosphate aldolase, class I: Ald1 (108758797).
* Phenylpyruvate => L-Phenylalanine. L-Phenylalanine + 2-Oxoglutarate <=> Phenylpyruvate + L-Glutamate (R00694, EC 2.6.1.1). Catalysed by aspartate aminotransferase, mitochondrial: Got2 (108763593).
* 3-(4-Hydroxyphenyl)pyruvate => L-Tyrosine. L-Tyrosine + 2-Oxoglutarate <=> 3-(4-Hydroxyphenyl)pyruvate + L-Glutamate (R00734, EC 2.6.1.1). Catalysed by aspartate aminotransferase, mitochondrial: Got2.
* Isocitrate => 2-Oxoglutarate. Isocitrate + NADP+ <=> 2-Oxoglutarate + CO2 + NADPH + H+ (R00267, EC 1.1.1.42). Catalysed by isocitrate dehydrogenase: Idh (108770177).
* D-Ribose 5-phosphate => 5-Phospho-alpha-D-ribose 1-diphosphate. ATP + D-Ribose 5-phosphate <=> AMP + 5-Phospho-alpha-D-ribose 1-diphosphate (R01049, EC 2.7.6.1). Catalysed by ribose-phosphate pyrophosphokinase: Prps (108766813).
* Pyruvate => Oxaloacetate. ATP + Pyruvate + HCO3- <=> ADP + Orthophosphate + Oxaloacetate (R00344, EC 6.4.1.1). Catalysed by pyruvate carboxylase: PCB (108768327).
* L-Aspartate <=> Oxaloacetate. L-Aspartate + 2-Oxoglutarate <=> Oxaloacetate + L-Glutamate (R00355, EC 2.6.1.1). Catalysed by aspartate aminotransferase, mitochondrial: Got2.
* L-Aspartate => L-Asparagine. ATP + L-Aspartate + L-Glutamine + H2O <=> AMP + Diphosphate + L-Asparagine + L-Glutamate (R00578, EC 6.3.5.4). Catalysed by asparagine synthase (glutamine-hydrolysing): AsnS (108767827).
* L-Glutamate => L-Glutamine. ATP + L-Glutamate + Ammonia <=> ADP + Orthophosphate + L-Glutamine (R00253, EC 6.3.1.2). Catalysed by glutamine synthetase: Gs2 (108762960).
* L-Threonine <=> Glycine. L-Threonine <=> Glycine + Acetaldehyde (R00751, EC 4.1.2.48). Catalysed by threonine aldolase: 108766299.
* Glycine <=> L-Serine. 5,10-Methylenetetrahydrofolate + Glycine + H2O <=> Tetrahydrofolate + L-Serine (R00945, EC 2.1.2.1). Catalysed by glycine hydroxymethyltransferase: Shmt (108768098).
* L-Serine => Pyruvate. L-Serine <=> Pyruvate + Ammonia (R00220, EC 4.3.1.19). Catalysed by threonine dehydratase: 108766225.
* L-Phenylalanine => L-Tyrosine. Tetrahydrobiopterin + L-Phenylalanine + Oxygen <=> Dihydrobiopterin + L-Tyrosine + H2O (R01795, EC 1.14.16.1). Catalysed by phenylalanine-4-hydroxylase: Hn (108766233).
* L-Leucine <=> 4-Methyl-2-oxopentanoate. L-Leucine + 2-Oxoglutarate <=> 4-Methyl-2-oxopentanoate + L-Glutamate (R01090, EC 2.6.1.42). Catalysed by branched-chain amino acid aminotransferase: Bcat.

## Other genes on the map
* 108766122: glutamate synthase (NADH) [K00264; EC 1.4.1.14]

## Modules complete in this genome
* Serine biosynthesis, glycerate-3P => serine (M00020)
* Cysteine biosynthesis, homocysteine + serine => cysteine (M00338)
* Citrate cycle, first carbon oxidation, oxaloacetate => 2-oxoglutarate (M00010)
* Glycolysis, core module involving three-carbon compounds (M00002)
* PRPP biosynthesis, ribose-5P => PRPP (M00005)
* Pentose phosphate pathway, non-oxidative phase, fructose-6P => ribose-5P (M00007)
* Proline biosynthesis, glutamate => proline (M00015)
